# Biosynthesis of siderophore group nonribosomal peptides - Escherichia coli ABU 83972
KEGG pathway eab01053
Organism: Escherichia coli ABU 83972 (Prokaryotes > Bacteria > Enterobacteria > Escherichia)
The steps and any description are KEGG's general ones. This genome's genes are matched to them by orthology.
Class: Metabolism > Metabolism of terpenoids and polyketides

Reactions
Chorismate <=> Isochorismate (R01717, EC 5.4.4.2). Catalysed by isochorismate synthase: entC (ECABU_c06430); menaquinone-specific isochorismate synthase: menF (ECABU_c26010).
Isochorismate => (2S,3S)-2,3-Dihydro-2,3-dihydroxybenzoate. Isochorismate + H2O <=> (2S,3S)-2,3-Dihydro-2,3-dihydroxybenzoate + Pyruvate (R03037, EC 3.3.2.1). Catalysed by bifunctional isochorismate lyase / aryl carrier protein: entB (ECABU_c06450).
(2S,3S)-2,3-Dihydro-2,3-dihydroxybenzoate => 2,3-Dihydroxybenzoate. (2S,3S)-2,3-Dihydro-2,3-dihydroxybenzoate + NAD+ <=> 2,3-Dihydroxybenzoate + NADH + H+ (R01505, EC 1.3.1.28). Catalysed by 2,3-dihydro-2,3-dihydroxybenzoate dehydrogenase: entA (ECABU_c06460).
2,3-Dihydroxybenzoate => Enterochelin. 6 ATP + 3 2,3-Dihydroxybenzoate + 3 L-Serine <=> Enterochelin + 6 AMP + 6 Diphosphate (R07644, EC 6.3.2.14). Catalysed by bifunctional isochorismate lyase / aryl carrier protein: entB; enterobactin synthetase component D / holo-[acyl-carrier protein] synthase: entD (ECABU_c06320); 2,3-dihydroxybenzoate---[aryl-carrier protein] ligase: entE (ECABU_c06440); L-serine---[L-seryl-carrier protein] ligase: entF (ECABU_c06360).
Isochorismate => Salicylate. Isochorismate <=> Salicylate + Pyruvate (R06602, EC 4.2.99.21). Catalysed by salicylate synthetase: ybtS (ECABU_c22360).

Other genes on the map
ybdB (ECABU_c06470): putative esterase YbdB [K24147]
ybtE (ECABU_c22450): yersiniabactin siderophore biosynthetic protein YbtE [K04783; EC 6.3.2.-]
irp2 (ECABU_c22410): yersiniabactin biosynthetic protein [K04784]
ybtU (ECABU_c22430): yersiniabactin biosynthetic protein YbtU [K04785]
irp1 (ECABU_c22420): yersiniabactin biosynthetic protein [K04786]
